Cardiolipin Biosynthesis CL(12:0/i-14:0/a-21:0/a-21:0) (SMP0268115, PW269909)

Organism: Mus musculus
Category: Metabolite Pathway / Metabolic
Propagated by homology from PW195421

Summary:
Cardiolipin (CL) is an important component of the inner mitochondrial membrane where it constitutes about 20% of the total lipid composition. It is essential for the optimal function of numerous enzymes that are involved in mitochondrial energy metabolism (Wikipedia). Cardiolipin biosynthesis occurs mainly in the mitochondria, but there also exists an alternative synthesis route for CDP-diacylglycerol that takes place in the endoplasmic reticulum. This second route may supplement this pathway. All membrane-localized enzymes are coloured dark green in the image. First, dihydroxyacetone phosphate (or glycerone phosphate) from glycolysis is used by the cytosolic enzyme glycerol-3-phosphate dehydrogenase [NAD(+)] to synthesize sn-glycerol 3-phosphate. Second, the mitochondrial outer membrane enzyme glycerol-3-phosphate acyltransferase esterifies an acyl-group to the sn-1 position of sn-glycerol 3-phosphate to form 1-acyl-sn-glycerol 3-phosphate (lysophosphatidic acid or LPA). Third, the enzyme 1-acyl-sn-glycerol-3-phosphate acyltransferase converts LPA into phosphatidic acid (PA or 1,2-diacyl-sn-glycerol 3-phosphate) by esterifying an acyl-group to the sn-2 position of the glycerol backbone. PA is then transferred to the inner mitochondrial membrane to continue cardiolipin synthesis. Fourth, magnesium-dependent phosphatidate cytidylyltransferase catalyzes the conversion of PA into CDP-diacylglycerol. Fifth, CDP-diacylglycerol--glycerol-3-phosphate 3-phosphatidyltransferase synthesizes phosphatidylglycerophosphate (PGP). Sixth, phosphatidylglycerophosphatase and protein-tyrosine phosphatase dephosphorylates PGP to form phosphatidylglycerol (PG). Last, cardiolipin synthase catalyzes the synthesis of cardiolipin by transferring a phosphatidyl group from a second CDP-diacylglycerol to PG. It requires a divalent metal cation cofactor.

Reactions among these elements:
1. Dihydroxyacetone phosphate + NADH => Glycerol 3-phosphate + NAD; catalyst: Glycerol-3-phosphate dehydrogenase [NAD(+)], cytoplasmic (Gpd1)
2. Lauroyl-CoA + Glycerol 3-phosphate => Coenzyme A + LysoPA(12:0/0:0); catalyst: Glycerol-3-phosphate acyltransferase (Gpam), glycerol-3-phosphate acyltransferase

Proteins:
Glycerol-3-phosphate dehydrogenase [NAD(+)], cytoplasmic (Gpd1, P13707); Glycerol-3-phosphate dehydrogenase [NAD(+)], cytoplasmic (Gpd1, Q5DTS5); 1-Acyl-sn-glycerol-3-phosphate acyltransferase epsilon (Agpat5, Q9D1E8); 1-acyl-sn-glycerol-3-phosphate acyltransferase epsilon (Agpat5, Q8CGN6); Phosphatidate cytidylyltransferase 2 (Cds2, Q99L43); Phosphatidate cytidylyltransferase 2 (Cds2, Q6NSU1); CDP-diacylglycerol--glycerol-3-phosphate 3-phosphatidyltransferase, mitochondrial (Pgs1, Q8BHF7); CDP-diacylglycerol--glycerol-3-phosphate 3-phosphatidyltransferase, mitochondrial (Pgs1, Q8R4R7); Phosphatidylglycerophosphatase and protein-tyrosine phosphatase 1 (Ptpmt1, Q66GT5); Phosphatidylglycerophosphatase and protein-tyrosine phosphatase 1 (Ptpmt1, Q9D622); Glycerol-3-phosphate acyltransferase; Cardiolipin synthase

Genes in the diagram:
Gpam, Crls1

Metabolites:
CDP-DG(a-21:0/a-21:0); Coenzyme A; Cytidine monophosphate; Cytidine triphosphate; Dihydroxyacetone phosphate; Glycerol 3-phosphate; Hydrogen Ion; Isotetradecanoyl-CoA; Lauroyl-CoA; LysoPA(12:0/0:0); NAD; NADH; PG(16:0/16:0); Phosphate; Pyrophosphate; Water

References:
PMID 3027100, PMID 3755721, PMID 3015943, PMID 1721057, PMID 16682971, PMID 16141072